A KEGG organism pathway
Organism: Methanococcus maripaludis X1 (Prokaryotes > Archaea > Methanobacteriota > Methanococcus)
The steps and any description are KEGG's general ones. This genome's genes are matched to them by orthology.

Reaction sequence 1:
(1) 5-(2-Hydroxyethyl)-4-methylthiazole => 4-Methyl-5-(2-phosphooxyethyl)thiazole. ATP + 5-(2-Hydroxyethyl)-4-methylthiazole <=> ADP + 4-Methyl-5-(2-phosphooxyethyl)thiazole (R04448, EC 2.7.1.50). Catalysed by hydroxyethylthiazole kinase: GYY_06540.
(2) New starting compound: 4-Amino-5-hydroxymethyl-2-methylpyrimidine => 4-Amino-2-methyl-5-(phosphooxymethyl)pyrimidine. ATP + 4-Amino-5-hydroxymethyl-2-methylpyrimidine <=> ADP + 4-Amino-2-methyl-5-(phosphooxymethyl)pyrimidine (R03471, EC 2.7.1.49). Catalysed by hydroxymethylpyrimidine kinase / phosphomethylpyrimidine kinase / thiamine-phosphate diphosphorylase: GYY_09050.
(3) 4-Amino-2-methyl-5-(phosphooxymethyl)pyrimidine => 4-Amino-5-hydroxymethyl-2-methylpyrimidine diphosphate. ATP + 4-Amino-2-methyl-5-(phosphooxymethyl)pyrimidine <=> ADP + 4-Amino-5-hydroxymethyl-2-methylpyrimidine diphosphate (R04509, EC 2.7.4.7). Catalysed by hydroxymethylpyrimidine kinase / phosphomethylpyrimidine kinase / thiamine-phosphate diphosphorylase: GYY_09050.
(4) 4-Amino-5-hydroxymethyl-2-methylpyrimidine diphosphate + 4-Methyl-5-(2-phosphooxyethyl)thiazole => Thiamin monophosphate. 4-Amino-5-hydroxymethyl-2-methylpyrimidine diphosphate + 4-Methyl-5-(2-phosphooxyethyl)thiazole <=> Diphosphate + Thiamin monophosphate (R03223, EC 2.5.1.3). Catalysed by thiamine-phosphate pyrophosphorylase: thiE (GYY_06545); hydroxymethylpyrimidine kinase / phosphomethylpyrimidine kinase / thiamine-phosphate diphosphorylase: GYY_09050.

Reaction sequence 2 (genes listed for only part of it):
(1) Sulfur-carrier protein => Adenylyl-[sulfur-carrier protein]. Reaction R07459. No gene is listed for this step.
(2) Adenylyl-[sulfur-carrier protein] => Thiocarboxy-[sulfur-carrier protein]. [Enzyme]-S-sulfanylcysteine + Adenylyl-[sulfur-carrier protein] + Reduced acceptor <=> AMP + Thiocarboxy-[sulfur-carrier protein] + [Enzyme]-cysteine + Acceptor (R07461, EC 2.8.1.4). Catalysed by tRNA uracil 4-sulfurtransferase: GYY_07600.
(3) New starting compound: L-Tyrosine => Iminoglycine. Reaction R10246. No gene is listed for this step.
(4) 1-Deoxy-D-xylulose 5-phosphate + Iminoglycine + Thiocarboxy-[sulfur-carrier protein] => 2-[(2R,5Z)-2-Carboxy-4-methylthiazol-5(2H)-ylidene]ethyl phosphate. Reaction R10247. No gene is listed for this step.
(5) 2-[(2R,5Z)-2-Carboxy-4-methylthiazol-5(2H)-ylidene]ethyl phosphate => 2-(2-Carboxy-4-methylthiazol-5-yl)ethyl phosphate. Reaction R09977. No gene is listed for this step.
(6) New starting compound: Aminoimidazole ribotide => 4-Amino-2-methyl-5-(phosphooxymethyl)pyrimidine. Aminoimidazole ribotide + S-Adenosyl-L-methionine <=> 4-Amino-2-methyl-5-(phosphooxymethyl)pyrimidine + 5'-Deoxyadenosine + L-Methionine + Formate + CO (R03472, EC 4.1.99.17). Catalysed by phosphomethylpyrimidine synthase: GYY_00955.
(7) 4-Amino-2-methyl-5-(phosphooxymethyl)pyrimidine => 4-Amino-5-hydroxymethyl-2-methylpyrimidine diphosphate. Reaction R04509 (GYY_09050), as in step 3 of reaction sequence 1.
(8) 4-Amino-5-hydroxymethyl-2-methylpyrimidine diphosphate + 2-(2-Carboxy-4-methylthiazol-5-yl)ethyl phosphate => Thiamin monophosphate. 4-Amino-5-hydroxymethyl-2-methylpyrimidine diphosphate + 2-(2-Carboxy-4-methylthiazol-5-yl)ethyl phosphate <=> Thiamin monophosphate + Diphosphate + CO2 (R10712, EC 2.5.1.3). Catalysed by thiamine-phosphate pyrophosphorylase: thiE; hydroxymethylpyrimidine kinase / phosphomethylpyrimidine kinase / thiamine-phosphate diphosphorylase: GYY_09050.
(9) Thiamin monophosphate => Thiamin diphosphate. ATP + Thiamin monophosphate <=> ADP + Thiamin diphosphate (R00617, EC 2.7.4.16). Catalysed by thiamine-monophosphate kinase: GYY_06445.

Further reactions:
- Thiamin diphosphate => Thiamin triphosphate. Thiamin diphosphate + ADP <=> Thiamin triphosphate + AMP (R11319, EC 2.7.4.3). Catalysed by adenylate kinase: GYY_05990.

Name of this pathway: Thiamine metabolism - Methanococcus maripaludis X1
KEGG pathway mmd00730
Class: Metabolism > Metabolism of cofactors and vitamins

Modules complete in this genome:
- Thiamine salvage pathway, HMP/HET => TMP (M00899)
